One subsystem of MegaModel for ASV00012 from 7 GCFs (ModelSEED/ProjectNotebooks), a genome-scale metabolic model of an organism or community that the file does not name: 3 reactions and 4 genes.
The model file names no subsystems; reactions are grouped by the subsystem or pathway that their identifiers have in BiGG, VMH, KEGG or MetaCyc, so a group may be only a fragment of its pathway.

1. ITPcytidine 5-phosphotransferase, EC 2.7.4.14
   ITP(3-) + Cytidine => IDP(3-) + CMP + H+  (cytosol)
   Genes: HMPREF0981_RS07820 or HMPREF0981_RS03100

2. UTPcytidine 5-phosphotransferase, EC 2.7.1.48
   Cytidine + UTP => UDP + CMP + H+  (cytosol)
   Genes: HMPREF0981_RS07090 or HMPREF0981_RS18585

3. uridylate kinase (UMP), EC 2.7.4.22
   ATP + UMP => ADP + UDP  (cytosol)

Genes: HMPREF0981_RS07820, HMPREF0981_RS03100, HMPREF0981_RS07090, HMPREF0981_RS18585

Subsystem: Nucleotide interconversion